Pathway: One carbon pool by folate - Arcobacter sp. 15-2
KEGG pathway arco00670
Organism: Arcobacter sp. 15-2 (Prokaryotes > Bacteria > Campylobacterota > Arcobacter)
Derived from the reference map by orthology, which does not show that the pathway is active here.
Only part of this genome's gene assignments is listed here.
Class: Metabolism > Metabolism of cofactors and vitamins

Reactions
- L-Methionine => S-Adenosyl-L-methionine. Orthophosphate + Diphosphate + S-Adenosyl-L-methionine <=> ATP + L-Methionine + H2O (R00177, EC 2.5.1.6). Catalysed by S-adenosylmethionine synthetase: metK (ALC152_13000).
- 10-Formyltetrahydrofolate => Tetrahydrofolate. 10-Formyltetrahydrofolate + H2O <=> Formate + Tetrahydrofolate (R00944, EC 3.5.1.10). Catalysed by formyltetrahydrofolate deformylase: purU (ALC152_20900).

Other genes on the map
- lpdA (ALC152_08520): dihydrolipoyl dehydrogenase [K00382; EC 1.8.1.4]
